Clostridium difficile CD196 (MrKort/sbml-glpk_converter): Vitamin B12 metabolism
Organism: Clostridioides difficile CD196
33 reactions and 22 genes.

- H+ + ATP + Cobinamide <=> Adenosyl cobinamide + triphosphate(5-) in the cytosol. Cobinamide adenyltransferase (EC 2.5.1.17), no gene assigned.
- ATP + Adenosyl cobinamide => H+ + Adenosyl cobinamide phosphate + ADP in the cytosol. Adenosyl cobinamide kinase (EC 2.7.1.156), encoded by 645462.11.peg.3419.
- H+ + Adenosyl cobinamide phosphate + GTP => Diphosphate + Adenosine-GDP-cobinamide in the cytosol. Adenosyl cobinamide phosphate guanyltransferase (EC 2.7.1.156), encoded by 645462.11.peg.3419.
- Adenosine-GDP-cobinamide + N1-(alpha-D-ribosyl)-5,6-dimethylbenzimidazole => H+ + Adenosylcobalamin + GMP in the cytosol. Adenosylcobalamin 5-phosphate synthase (EC 3.1.3.73), encoded by 645462.11.peg.3418.
- GTP + Adenosyl cobinamide => H+ + Adenosyl cobinamide phosphate + GDP in the cytosol. Adenosyl cobinamide kinase (GTP) (EC 2.7.1.156), encoded by 645462.11.peg.3419.
- 2 S-Adenosyl-L-methionine + Coproporphyrinogen III => 2 CO2 + 2 5-Deoxyadenosine + 2 L-methionine + Protoporphyrinogen IX in the cytosol. Oxygen Independent coproporphyrinogen-III oxidase (EC 1.3.99.22), no gene assigned.
- 3 Fumarate + Protoporphyrinogen IX => 3 Succinate + Protoporphyrin in the cytosol. protoporphyrinogen oxidase (anaerobic) (EC 1.3.3.4), no gene assigned.
- ATP + L-threonine => H+ + ADP + L-Threonine O-3-phosphate in the cytosol. L threonine kinase (EC 2.7.1.177), encoded by 645462.11.peg.3412.
- H+ + L-Threonine O-3-phosphate => CO2 + D-1-Aminopropan-2-ol O-phosphate in the cytosol. threonine-phosphate decarboxylase (EC 4.1.1.81), encoded by 645462.11.peg.2689 or 645462.11.peg.3413.
- ATP + adenosyl-cobyric acid + D-1-Aminopropan-2-ol O-phosphate => H+ + phosphate + Adenosyl cobinamide phosphate + ADP in the cytosol. adenosylcobinamide-phosphate synthase (EC 6.3.1.10), encoded by 645462.11.peg.3414.
- S-Adenosyl-L-methionine + Precorrin 3B => 3 H+ + S-Adenosyl-L-homocysteine + Precorrin 4 in the cytosol. precorrin-3B C17-methyltransferase (EC 2.1.1.131), encoded by 645462.11.peg.3405.
- S-Adenosyl-L-methionine + Precorrin 4 => H+ + S-Adenosyl-L-homocysteine + Precorrin 5 in the cytosol. precorrin-4 C11-methyltransferase (EC 2.1.1.133), encoded by 645462.11.peg.3407.
- H+ + NADPH + Precorrin 6A => NADP+ + Precorrin 6B in the cytosol. precorrin-6A reductase (EC 1.3.1.54), encoded by 645462.11.peg.3404.
- 2 S-Adenosyl-L-methionine + Precorrin 6B => 2 H+ + CO2 + 2 S-Adenosyl-L-homocysteine + Precorrin 8 in the cytosol. precorrin-6Y C5,15-methyltransferase (decarboxylating) (EC 2.1.1.132), encoded by 645462.11.peg.3409 or 645462.11.peg.3408.
- H+ + Precorrin 8 => Hydrogenobyrinate in the cytosol. precorrin-8X methylmutase (EC 5.4.1.2), encoded by 645462.11.peg.3411.
- H2O + 2 ATP + 2 L-glutamine + Hydrogenobyrinate => H+ + 2 L-glutamate(1-) + Diphosphate + 2 ADP + Hydrogenobyrinate a,c diamide in the cytosol. Hydrogenobyrinate  <=> Hydrogenobyrinate a,c diamide (EC 6.3.5.9, 6.3.5.11), encoded by 645462.11.peg.3415.
- H2O + N1-(5-Phospho-alpha-D-ribosyl)-5,6-dimethylbenzimidazole => phosphate + N1-(alpha-D-ribosyl)-5,6-dimethylbenzimidazole in the cytosol. alpha-ribazole 5-phosphate phosphatase (EC 3.1.3.-), encoded by 645462.11.peg.3417.
- 2 S-Adenosyl-L-methionine + Uroporphyrinogen III => H+ + 2 S-Adenosyl-L-homocysteine + dihydrosirohydrochlorin in the cytosol. uroporphyrinogen methyltransferase (EC 2.1.1.107), encoded by 645462.11.peg.3401.
- NAD+ + dihydrosirohydrochlorin => H+ + NADH + sirohydrochlorin in the cytosol. sirohydrochlorin dehydrogenase (NAD) (EC 1.3.1.76, 2.1.1.107), encoded by 645462.11.peg.3401 or 645462.11.peg.3399.
- Co2+ + sirohydrochlorin => H+ + cobalt-precorrin 2 in the cytosol. sirohydrochlorin cobaltochelatase, irreversible (EC 4.99.1.3), encoded by 645462.11.peg.3403.
- S-Adenosyl-L-methionine + cobalt-precorrin 2 => H+ + S-Adenosyl-L-homocysteine + cobalt-precorrin 3 in the cytosol. precorrin-2 C20-methyltransferase (EC 2.1.1.130), encoded by 645462.11.peg.3356 or 645462.11.peg.3372 or 645462.11.peg.3372.
- S-Adenosyl-L-methionine + cobalt-precorrin 3 => S-Adenosyl-L-homocysteine + cobalt-precorrin 4 in the cytosol. precorrin-3B C17-methyltransferase (EC 2.1.1.131), encoded by 645462.11.peg.3405.
- S-Adenosyl-L-methionine + cobalt-precorrin 4 => H+ + S-Adenosyl-L-homocysteine + cobalt-precorrin 5 in the cytosol. precorrin-4 C11-methyltransferase (EC 2.1.1.133), encoded by 645462.11.peg.3407.
- H2O + S-Adenosyl-L-methionine + cobalt-precorrin 5 => H+ + acetaldehyde + S-Adenosyl-L-homocysteine + cobalt-precorrin 6 in the cytosol. precorrin-5 C1-methyltransferase (EC 2.1.1.-), encoded by 645462.11.peg.3406.
- H+ + NADPH + cobalt-precorrin 6 => NADP+ + cobalt-dihydro-precorrin 6 in the cytosol. precorrin-6A reductase (EC 1.3.1.54), encoded by 645462.11.peg.3404.
- 2 S-Adenosyl-L-methionine + cobalt-dihydro-precorrin 6 => H+ + CO2 + 2 S-Adenosyl-L-homocysteine + cobalt-precorrin 8 in the cytosol. precorrin-6Y C5,15-methyltransferase (decarboxylating) (EC 2.1.1.132), encoded by 645462.11.peg.3408.
- cobalt-precorrin 8 <=> Cobyrinate in the cytosol. precorrin-8X methylmutase (EC 5.4.1.2), encoded by 645462.11.peg.3411.
- H2O + 2 ATP + 2 L-glutamine + Cobyrinate => H+ + 2 L-glutamate(1-) + Diphosphate + 2 ADP + Cob(II)yrinate a,c diamide in the cytosol. Cob(II)yrinate a,c-diamide synthase (glutamine-hydrolysing) (EC 6.3.1.-), encoded by 645462.11.peg.3415.
- NADH + 2 Cob(II)yrinate a,c diamide => H+ + NAD+ + 2 Cob(I)yrinate a,c diamide in the cytosol. cob(II)yrinic acid a,c-diamide reductase (EC 1.16.8.1), encoded by 645462.11.peg.3368.
- H+ + ATP + Cob(I)yrinate a,c diamide => Adenosyl cobyrinate diamide + triphosphate(5-) in the cytosol. cob(I)yrinic acid a,c-diamide adenosyltransferase (EC 2.5.1.17), encoded by 645462.11.peg.3368.
- 4 H2O + 4 ATP + 4 L-glutamine + Adenosyl cobyrinate diamide => 4 H+ + 4 L-glutamate(1-) + 4 phosphate + 4 ADP + adenosyl-cobyric acid in the cytosol. adenosylcobyric acid synthase (glutamine-hydrolysing) (EC 6.3.5.10), encoded by 645462.11.peg.3416.
- ATP + adenosyl-cobyric acid + 1-Aminopropan-2-ol => H+ + phosphate + ADP + Adenosyl cobinamide in the cytosol. adenosylcobinamide-phosphate synthase (EC 6.3.1.10), encoded by 645462.11.peg.3414.
- Fe2+ + sirohydrochlorin => 3 H+ + Siroheme in the cytosol. sirohydrochlorin ferrochelatase (EC 2.1.1.107, 1.3.1.76, 4.99.1.4), no gene assigned.